Pyrimidine synthesis in Escherichia coli str K 12 substr DH10B
Subsystem of AGORA2 Escherichia coli str K 12 substr DH10B, a genome-scale metabolic model of Escherichia coli str K 12 substr DH10B, version 2.01. It holds 23 reactions and 17 genes.

1. Carbamoyl-Phosphate Synthase (Glutamine-Hydrolysing), EC 6.3.5.5
   2 ATP + L-glutamine + H2O + Bicarbonate => 2 ADP + Carbamoyl phosphate + L-glutamate + 2 H+ + phosphate  (cytosol)
   Genes: 316385.7.31_4.peg or 316385.7.32_1.peg

2. aspartate carbamoyltransferase, EC 2.1.3.2
   L-aspartate + Carbamoyl phosphate => N-Carbamoyl-L-aspartate + H+ + phosphate  (cytosol)
   Genes: 316385.7.4486_5.peg

3. Dihydroorotase, EC 3.5.2.3
   (S)-dihydroorotate + H2O <=> N-Carbamoyl-L-aspartate + H+  (cytosol)
   Genes: 316385.7.1157_6.peg

4. CTP Synthase (Glutamine), EC 6.3.4.2
   ATP + L-glutamine + H2O + UTP => ADP + CTP + L-glutamate + 2 H+ + phosphate  (cytosol)
   Genes: 316385.7.2973_19.peg

5. dihydoorotic acid dehydrogenase (quinone8), EC 1.3.5.2
   (S)-dihydroorotate + Ubiquinone-8 => Orotate + Ubiquinol-8  (cytosol)
   Genes: 316385.7.1030_12.peg

6. Orotidine-5-phosphate pyrophosphate phosphoribosyltransferase, EC 2.4.2.10
   Orotate + 5-Phospho-alpha-D-ribose 1-diphosphate => Orotidine 5-phosphate + Diphosphate  (cytosol)
   Genes: 316385.7.3862_13.peg

7. Orotidine-5-Phosphate Decarboxylase, EC 4.1.1.23
   H+ + Orotidine 5-phosphate => CO2 + UMP  (cytosol)
   Genes: 316385.7.1421_14.peg

8. dihydroorotic acid (menaquinone-8), EC 1.3.5.2
   (S)-dihydroorotate + Menaquinone 8 => Menaquinol 8 + Orotate  (cytosol)
   Genes: 316385.7.1030_12.peg

9. Uridine Kinase (ATP:Uridine), EC 2.7.1.213, 2.7.1.48
   ATP + Uridine => ADP + H+ + UMP  (cytosol)
   Genes: ECDH10B_RS11290

10. cytidine kinase (dCTP:Cytidine), EC 2.7.1.48
   Cytidine + dCTP => CMP + dCDP + H+  (cytosol)
   Genes: ECDH10B_RS11290

11. cytidine kinase (dUTP:Cytidine), EC 2.7.1.48
   Cytidine + dUTP => CMP + dUDP + H+  (cytosol)
   Genes: ECDH10B_RS11290

12. cytidine kinase (dATP:Cytidine), EC 2.7.1.48
   Cytidine + dATP => CMP + dADP + H+  (cytosol)
   Genes: ECDH10B_RS11290

13. cytidine kinase (dGTP:Cytidine), EC 2.7.1.48
   Cytidine + dGTP => CMP + dGDP + H+  (cytosol)
   Genes: ECDH10B_RS11290

14. cytidine kinase (dTTP:Cytidine), EC 2.7.1.48
   Cytidine + dTTP => CMP + dTDP + H+  (cytosol)
   Genes: ECDH10B_RS11290

15. uridine kinase (GTP:Uridine), EC 2.7.1.48
   GTP + Uridine => GDP + H+ + UMP  (cytosol)
   Genes: ECDH10B_RS11290

16. uridine kinase (ITP:Uridine), EC 2.7.1.48
   ITP(3-) + Uridine => H+ + IDP(3-) + UMP  (cytosol)
   Genes: ECDH10B_RS11290

17. uridine kinase (UTP:Uridine), EC 2.7.1.48
   Uridine + UTP => H+ + UDP + UMP  (cytosol)
   Genes: ECDH10B_RS11290

18. uridine kinase (dCTP:Uridine), EC 2.7.1.48
   dCTP + Uridine => dCDP + H+ + UMP  (cytosol)
   Genes: ECDH10B_RS11290

19. uridine kinase (dUTP:Uridine), EC 2.7.1.48
   dUTP + Uridine => dUDP + H+ + UMP  (cytosol)
   Genes: ECDH10B_RS11290

20. uridine kinase (dATP:Uridine), EC 2.7.1.48
   dATP + Uridine => dADP + H+ + UMP  (cytosol)
   Genes: ECDH10B_RS11290

21. uridine kinase (dGTP:Uridine), EC 2.7.1.48
   dGTP + Uridine => dGDP + H+ + UMP  (cytosol)
   Genes: ECDH10B_RS11290

22. uridine kinase (dTTP:Uridine), EC 2.7.1.48
   dTTP + Uridine => dTDP + H+ + UMP  (cytosol)
   Genes: ECDH10B_RS11290

23. yUMP synthetase, EC 4.2.1.70
   alpha-D-Ribose 5-phosphate + uracil <=> H2O + Pseudouridine 5-phosphate  (cytosol)
   Genes: (ECDH10B_RS16970 and ECDH10B_RS12615) or (ECDH10B_RS00295 and ECDH10B_RS11900 and ECDH10B_RS14065 and ECDH10B_RS07110 and ECDH10B_RS05975 and ECDH10B_RS06225)